One subsystem of ModelinRefCondition_pgp160_c (bgoli/cbmpy-dev), a genome-scale metabolic model of an organism or community that the file does not name: 3 reactions.
The model file names no subsystems; reactions are grouped by the subsystem or pathway that their identifiers have in BiGG, VMH, KEGG or MetaCyc, so a group may be only a fragment of its pathway.

1. beta-ketoacyl-ACP synthase, EC 2.3.1.-, 2.3.1.179, 2.3.1.180
   H+ + Malonyl-[acyl-carrier protein] + Acetyl-ACP → CO2 + Acetoacetyl-ACP + acyl carrier protein  (cytosol)

2. Malonyl-CoA-ACP transacylase, EC 2.3.1.-, 2.3.1.0, 2.3.1.39
   acyl carrier protein + Malonyl-CoA ⇌ Malonyl-[acyl-carrier protein] + CoA  (cytosol)

3. beta-ketoacyl-ACP synthase (2), EC 2.3.1.180
   H+ + Malonyl-[acyl-carrier protein] + Acetyl-CoA → CO2 + Acetoacetyl-ACP + CoA  (cytosol)

Subsystem: Membrane Lipid Metabolism